Histidine metabolism in an organism or community that the file does not name
Subsystem of Prevotella_SEED_model (itsamit/BovineGut), a genome-scale metabolic model of an organism or community that the file does not name. It holds 12 reactions and 9 genes.
The model file names no subsystems; reactions are grouped by the subsystem or pathway that their identifiers have in BiGG, VMH, KEGG or MetaCyc, so a group may be only a fragment of its pathway.

1. 5-Amino-2-oxopentanoate:2-oxoglutarate aminotransferase, EC 2.6.1.9
   2-Oxoglutarate + L-histidinol-phosphate <=> L-Glutamate + imidazole acetol-phosphate  (cytosol_0)
   Genes: fig|6666666.670881.peg.392 and fig|6666666.670881.peg.3043

2. N-Formimino-L-glutamate formiminohydrolase, EC 3.5.3.8
   L-Glutamate + Formamide => H2O + N-Formimino-L-glutamate  (cytosol_0)
   Genes: fig|6666666.670881.peg.1799

3. 5-Formiminotetrahydrofolate:L-glutamate N-formiminotransferase, EC 2.1.2.5
   L-Glutamate + 5-Formiminotetrahydrofolate <=> Tetrahydrofolate + N-Formimino-L-glutamate  (cytosol_0)
   Genes: fig|6666666.670881.peg.230

4. L-Histidinol-phosphate phosphohydrolase, EC 3.1.3.15
   H2O + L-histidinol-phosphate => Phosphate + L-Histidinol  (cytosol_0)
   Genes: fig|6666666.670881.peg.463

5. L-Histidinol:NAD+ oxidoreductase, EC 1.1.1.23
   NAD + L-Histidinol <=> NADH + H+ + L-Histidinal  (cytosol_0)
   Genes: fig|6666666.670881.peg.393 or fig|6666666.670881.peg.393

6. L-Histidinal:NAD+ oxidoreductase, EC 1.1.1.23
   H2O + NAD + L-Histidinal => NADH + 2 H+ + L-Histidine  (cytosol_0)
   Genes: fig|6666666.670881.peg.393 or fig|6666666.670881.peg.393

7. 1 5 phospho D ribosyl ATP diphosphate phospho alpha D ribosyl transferase, EC 2.4.2.17
   PRPP + ATP => H+ + Phosphoribosyl-ATP + PPi  (cytosol_0)
   Genes: unknown gene

8. Phosphoribosyl-ATP pyrophosphohydrolase, EC 3.6.1.31
   H2O + Phosphoribosyl-ATP => PPi + 2 H+ + Phosphoribosyl-AMP  (cytosol_0)
   Genes: fig|6666666.670881.peg.490 and fig|6666666.670881.peg.490

9. 1-(5-phospho-D-ribosyl)-AMP 1,6-hydrolase, EC 3.5.4.19
   H2O + Phosphoribosyl-AMP <=> phosphoribosylformiminoaicar-phosphate  (cytosol_0)
   Genes: fig|6666666.670881.peg.490 and fig|6666666.670881.peg.490

10. N 5 Phospho D ribosylformimino 5 amino 1 5 phospho D ribosyl 4 imidazolecarboxamide ketol isomerase, EC 5.3.1.16
   H+ + phosphoribosylformiminoaicar-phosphate <=> phosphoribulosylformimino-AICAR-phosphate  (cytosol_0)
   Genes: fig|6666666.670881.peg.492

11. Imidazole-glycerol-3-phosphate synthase, EC 2.4.2.-, 4.1.3.-, 4.3.2.10
   L-Glutamine + phosphoribulosylformimino-AICAR-phosphate => L-Glutamate + 2 H+ + D-erythro-imidazol-glycerol-phosphate + AICAR  (cytosol_0)
   Genes: fig|6666666.670881.peg.491 and unknown gene

12. D-erythro-1-(Imidazol-4-yl)glycerol 3-phosphate hydro-lyase, EC 4.2.1.19
   D-erythro-imidazol-glycerol-phosphate => H2O + imidazole acetol-phosphate  (cytosol_0)
   Genes: fig|6666666.670881.peg.463

Genes: fig|6666666.670881.peg.392, fig|6666666.670881.peg.3043, fig|6666666.670881.peg.463, fig|6666666.670881.peg.393, fig|6666666.670881.peg.490, fig|6666666.670881.peg.492, fig|6666666.670881.peg.491, fig|6666666.670881.peg.1799, fig|6666666.670881.peg.230